One subsystem of iMF217_v2 (mfondi/CDKL5_recombinant_production), a genome-scale metabolic model of an organism or community that the file does not name: 14 reactions and 12 genes.
The model file names no subsystems; reactions are grouped by the subsystem or pathway that their identifiers have in BiGG, VMH, KEGG or MetaCyc, so a group may be only a fragment of its pathway.

- Pyruvate + 4-Hydroxybenzoate <=> Chorismate in the cytosol. chorismate pyruvate-lyase (4-hydroxybenzoate-forming) (EC 4.1.3.40), encoded by PSHA_RS11400. KEGG_RID:R01302
PROTEIN_CLASS:4.1.3.40
- Chorismate <=> Isochorismate in the cytosol. Chorismate hydroxymutase (EC 5.4.4.2, 5.4.99.6), encoded by AUTOCOMPLETION. KEGG_RID:R01717
PROTEIN_CLASS:5.4.4.2
- 2-Oxoglutarate + L-Tyrosine <=> L-Glutamate + p-hydroxyphenylpyruvate in the cytosol. L-Tyrosine:2-oxoglutarate aminotransferase (EC 2.6.1.1, 2.6.1.5, 2.6.1.57), encoded by PSHA_RS17200. KEGG_RID:R00734
PROTEIN_CLASS:2.6.1.1 or 2.6.1.9
- S-Adenosyl-L-methionine + 2-Octaprenyl-6-methoxy-1,4-benzoquinone => S-Adenosyl-homocysteine + H+ + 2-Octaprenyl-3-methyl-6-methoxy-1,4-benzoquinone in the cytosol. rxn03397 (EC 2.1.1.201), encoded by PSHA_RS14375. KEGG_RID:R04990
PROTEIN_CLASS:2.1.1.-
- S-Adenosyl-L-methionine + 2-Octaprenyl-6-hydroxyphenol <=> S-Adenosyl-homocysteine + H+ + 2-Octaprenyl-6-methoxyphenol in the cytosol. 2-octaprenyl-6-hydroxyphenol methylase (EC 2.1.1.222), encoded by PSHA_RS06990. KEGG_RID:R04988
PROTEIN_CLASS:2.1.1.64
- S-Adenosyl-L-methionine + 2-Octaprenyl-3-methyl-5-hydroxy-6-methoxy-1,4-benzoquinone <=> S-Adenosyl-homocysteine + Ubiquinone-8 in the cytosol. 3-demethylubiquinone-9 3-o-methyltransferase (EC 2.1.1.64), encoded by PSHA_RS06990. KEGG_RID:R05614
PROTEIN_CLASS:2.1.1.64
- NADPH + O2 + 2-Octaprenyl-3-methyl-6-methoxy-1,4-benzoquinone => H2O + NADP + 2-Octaprenyl-3-methyl-5-hydroxy-6-methoxy-1,4-benzoquinone in the cytosol. 2-Octaprenyl-3-methyl-6-methoxy-1,4-benzoquinone ,NADPH2:oxygen (EC 1.14.13.-), encoded by PSHA_RS05120 or PSHA_RS02770. KEGG_RID:R06146
PROTEIN_CLASS:1.14.13.-
- 4-Hydroxybenzoate + Farnesylfarnesylgeraniol <=> PPi + 3-Octaprenyl-4-hydroxybenzoate in the cytosol. Hydroxybenzoate octaprenyltransferase (EC 2.5.1.-, 2.5.1.39), encoded by PSHA_RS11395. KEGG_RID:R05615
PROTEIN_CLASS:2.5.1.-
- H+ + 3-Octaprenyl-4-hydroxybenzoate => CO2 + 2-Octaprenylphenol in the cytosol. Octaprenyl-hydroxybenzoate decarboxylase (EC 4.1.1.-), encoded by PSHA_RS11335 or PSHA_RS00535. KEGG_RID:R04986
PROTEIN_CLASS:4.1.1.-
- NADPH + O2 + H+ + 2-Octaprenylphenol => H2O + NADP + 2-Octaprenyl-6-hydroxyphenol in the cytosol. rxn03394 (EC 1.14.13.-), encoded by PSHA_RS14385. KEGG_RID:R04987
- SHCHC => H2O + Succinylbenzoate in the cytosol. O-succinylbenzoate-CoA synthase (EC 4.2.1.113), encoded by AUTOCOMPLETION. KEGG_RID:R04031
PROTEIN_CLASS:4.2.1.-
- ATP + CoA + H+ + Succinylbenzoate => PPi + AMP + Succinylbenzoyl-CoA in the cytosol. O-Succinylbenzoate:CoA ligase (AMP-forming) (EC 6.2.1.26), encoded by AUTOCOMPLETION. KEGG_RID:R04030
- 1-4-Dihydroxy-2-naphthoate + Phytyl diphosphate <=> CO2 + PPi + H+ + Demethylphylloquinone in the cytosol. 1-4-Dihydroxy-2-naphthoate + Phytyl diphosphate => CO2 + PPi + H+ + Demethylphylloquinone (EC 2.5.1.-), encoded by GapFill.
- S-Adenosyl-L-methionine + Demethylphylloquinone => S-Adenosyl-homocysteine + H+ + Vitamin K1 in the cytosol. rxn04674 (EC 2.1.1.163), encoded by PSHA_RS14375. KEGG_RID:R06859
PROTEIN_CLASS:2.1.1.-

Genes: PSHA_RS11400, PSHA_RS05120, PSHA_RS02770, PSHA_RS14375, PSHA_RS11335, PSHA_RS00535, PSHA_RS17200, PSHA_RS06990, PSHA_RS14385, PSHA_RS11395, AUTOCOMPLETION, GapFill

Subsystem: Ubiquinone and other terpenoid-quinone biosynthesis